A KEGG organism pathway
Organism: Bradyrhizobium vignae (Prokaryotes > Bacteria > Alphaproteobacteria > Bradyrhizobium) (part 7 of 10)
Genes are placed on KEGG's reference pathway by orthology. The organism may not use every step.

[Further reactions]
* GDP-4-dehydro-6-deoxy-D-mannose <=> GDP-L-fucose. GDP-L-fucose + NADP+ <=> GDP-4-dehydro-6-deoxy-D-mannose + NADPH + H+ (R05692, EC 1.1.1.271). Catalysed by GDP-L-fucose synthase: fcl (BRAD3257_3125), fcl (BRAD3257_3128), fcl (BRAD3257_6850), fcl (BRAD3257_7903).
* Hexadecanoic acid <=> Palmitoyl-CoA. ATP + Hexadecanoic acid + CoA <=> AMP + Palmitoyl-CoA + Diphosphate (R01280, EC 6.2.1.3). Catalysed by long-chain-fatty-acid---CoA ligase: BRAD3257_0880, BRAD3257_1342, BRAD3257_1800, fadD (BRAD3257_1880), BRAD3257_3152, BRAD3257_5752, BRAD3257_6734, BRAD3257_7492, BRAD3257_8238, BRAD3257_8341, fadD (BRAD3257_8383), BRAD3257_8737.
* Ubiquinone + NADH + H+ => Ubiquinol + NAD+. Ubiquinone + NADH + H+ + 4 H+ <=> Ubiquinol + NAD+ + 4 H+ (R11945, EC 7.1.1.2). Catalysed by NADH-quinone oxidoreductase subunit A: nuoA (BRAD3257_4119); NADH-quinone oxidoreductase subunit B: nuoB (BRAD3257_3633), nuoB (BRAD3257_4120), nuoB (BRAD3257_6309); NADH-quinone oxidoreductase subunit C: nuoC (BRAD3257_4121); NADH-quinone oxidoreductase subunit D: nuoD (BRAD3257_4122), nuoD (BRAD3257_6316); NADH-quinone oxidoreductase subunit E: BRAD3257_4124; NADH-quinone oxidoreductase subunit F: nuoF (BRAD3257_4126); NADH-quinone oxidoreductase subunit G: nqo (BRAD3257_4127); NADH-quinone oxidoreductase subunit H: nuoH (BRAD3257_4128); NADH-quinone oxidoreductase subunit I: nuoI (BRAD3257_4129); NADH-quinone oxidoreductase subunit J: nqo (BRAD3257_4130); NADH-quinone oxidoreductase subunit K: nuoK (BRAD3257_4131); NADH-quinone oxidoreductase subunit L: nuoL (BRAD3257_4132); NADH-quinone oxidoreductase subunit M: nuoM (BRAD3257_4133); NADH-quinone oxidoreductase subunit N: nuoN (BRAD3257_4134).
* D-Ribose 5-phosphate <=> 5-Phospho-alpha-D-ribose 1-diphosphate. ATP + D-Ribose 5-phosphate <=> AMP + 5-Phospho-alpha-D-ribose 1-diphosphate (R01049, EC 2.7.6.1). Catalysed by ribose-phosphate pyrophosphokinase: prsA (BRAD3257_1196).
* Thiosulfate <=> Sulfate. Thiosulfate + 5 H2O + 8 Ferricytochrome c <=> 2 Sulfate + 8 Ferrocytochrome c + 10 H+ (R10151). Catalysed by L-cysteine S-thiosulfotransferase: soxA (BRAD3257_5961), soxA (BRAD3257_8719); L-cysteine S-thiosulfotransferase: BRAD3257_5958, BRAD3257_8716; S-sulfosulfanyl-L-cysteine sulfohydrolase: BRAD3257_8721; sulfur-oxidizing protein SoxY: BRAD3257_2951, BRAD3257_5959, BRAD3257_8717; sulfur-oxidizing protein SoxZ: BRAD3257_5960, soxZ (BRAD3257_8718).
* Anthranilate <=> Catechol. Anthranilate + Oxygen + NADH + H+ <=> Catechol + Ammonia + CO2 + NAD+ (R00823, EC 1.14.12.1). Catalysed by anthranilate 1,2-dioxygenase large subunit: tphA2I (BRAD3257_1703), tphA2I (BRAD3257_1795); anthranilate 1,2-dioxygenase small subunit: BRAD3257_1704, BRAD3257_1796; anthranilate 1,2-dioxygenase ferredoxin component: BRAD3257_6130.
* Anthranilate <=> Catechol. Anthranilate + Oxygen + NADPH + H+ <=> Catechol + Ammonia + CO2 + NADP+ (R00825, EC 1.14.12.1). Catalysed by anthranilate 1,2-dioxygenase large subunit: tphA2I; anthranilate 1,2-dioxygenase small subunit: BRAD3257_1704, BRAD3257_1796; anthranilate 1,2-dioxygenase ferredoxin component: BRAD3257_6130.
* Hydrogen sulfide <=> Sulfur. Hydrogen sulfide + 2 Ferricytochrome c <=> Sulfur + 2 Ferrocytochrome c + 2 H+ (R09499, EC 1.8.2.3). Catalysed by sulfide dehydrogenase [flavocytochrome c] flavoprotein chain: fccB (BRAD3257_5957).
* 2-Oxoadipate <=> Glutaryl-CoA. 2-Oxoadipate + CoA + NAD+ <=> Glutaryl-CoA + CO2 + NADH + H+ (R01933, EC 1.2.1.-). Catalysed by dihydrolipoyl dehydrogenase: lpd, lpdV, lpdA; 2-oxoglutarate dehydrogenase E2 component (dihydrolipoamide succinyltransferase): sucB.
* 3-Dehydroshikimate <=> 3,4-Dihydroxybenzoate. 3-Dehydroshikimate <=> 3,4-Dihydroxybenzoate + H2O (R01627, EC 4.2.1.118). Catalysed by 3-dehydroshikimate dehydratase: BRAD3257_8672.
* 6-Deoxy-6-sulfo-D-fructose <=> 6-Deoxy-6-sulfo-D-fructose 1-phosphate. ATP + 6-Deoxy-6-sulfo-D-fructose <=> ADP + 6-Deoxy-6-sulfo-D-fructose 1-phosphate (R10970, EC 2.7.1.184). Catalysed by sulfofructose kinase: BRAD3257_8557.
* Malonyl-[acyl-carrier protein] + Hexadecanoyl-[acp] <=> 3-Oxostearoyl-[acp]. Hexadecanoyl-[acp] + Malonyl-[acyl-carrier protein] <=> 3-Oxostearoyl-[acp] + Acyl-carrier protein + CO2 (R07762, EC 2.3.1.179, 2.3.1.41). Catalysed by 3-oxoacyl-[acyl-carrier-protein] synthase I: fabB; 3-oxoacyl-[acyl-carrier-protein] synthase II: fabF, BRAD3257_5226.
* 3-Oxostearoyl-[acp] <=> (3R)-3-Hydroxyoctadecanoyl-[acyl-carrier protein]. 3-Oxostearoyl-[acp] + NADPH + H+ <=> (3R)-3-Hydroxyoctadecanoyl-[acyl-carrier protein] + NADP+ (R07763, EC 1.1.1.100). Catalysed by 3-oxoacyl-[acyl-carrier protein] reductase: BRAD3257_0637, BRAD3257_0976, fabG, BRAD3257_7553, BRAD3257_8139, BRAD3257_8140, BRAD3257_8299.
* (3R)-3-Hydroxyoctadecanoyl-[acyl-carrier protein] <=> (2E)-Octadecenoyl-[acp]. (3R)-3-Hydroxyoctadecanoyl-[acyl-carrier protein] <=> (2E)-Octadecenoyl-[acp] + H2O (R07764, EC 2.3.1.-, 4.2.1.-). Catalysed by 3-hydroxyacyl-[acyl-carrier-protein] dehydratase: fabZ, BRAD3257_5224.
* (2E)-Octadecenoyl-[acp] <=> Octadecanoyl-[acyl-carrier protein]. (2E)-Octadecenoyl-[acp] + NADH + H+ <=> Octadecanoyl-[acyl-carrier protein] + NAD+ (R07765, EC 1.3.1.9). Catalysed by enoyl-[acyl-carrier protein] reductase I: fabI.
* Retinol <=> Retinal. Retinol + NAD+ <=> Retinal + NADH + H+ (R02124, EC 1.1.1.1). Catalysed by S-(hydroxymethyl)glutathione dehydrogenase / alcohol dehydrogenase: frmA (BRAD3257_2932), frmA (BRAD3257_8308), BRAD3257_8514; alcohol dehydrogenase, propanol-preferring: BRAD3257_1794, adhA (BRAD3257_3060), BRAD3257_4911, BRAD3257_5924.
* CoA <=> Acyl-carrier protein. CoA + Apo-[acyl-carrier protein] <=> Adenosine 3',5'-bisphosphate + Acyl-carrier protein (R01625, EC 2.7.8.7, 2.7.8.-). Catalysed by holo-[acyl-carrier protein] synthase: acpS (BRAD3257_1912), acpS (BRAD3257_3988); 4'-phosphopantetheinyl transferase: BRAD3257_1484.
* Pantetheine 4'-phosphate <=> Dephospho-CoA. Dephospho-CoA + H2O <=> Pantetheine 4'-phosphate + AMP (R03036, EC 3.6.1.9). Catalysed by nucleoside triphosphate diphosphatase: mazG (BRAD3257_4521).
* Acetyl-CoA <=> Malonyl-CoA. Malonyl-CoA <=> Acetyl-CoA + CO2 (R00233, EC 4.1.1.9). Catalysed by malonyl-CoA decarboxylase: BRAD3257_2527, BRAD3257_6008.
* Butanoyl-CoA <=> Acetoacetyl-CoA. Butanoyl-CoA + Acetoacetate <=> Butanoic acid + Acetoacetyl-CoA (R01365, EC 2.8.3.9). Catalysed by acetate CoA/acetoacetate CoA-transferase alpha subunit: atoD (BRAD3257_2354); acetate CoA/acetoacetate CoA-transferase beta subunit: atoA (BRAD3257_2353).
* Acetoacetyl-CoA <=> Acetoacetate. Succinyl-CoA + Acetoacetate <=> Succinate + Acetoacetyl-CoA (R00410, EC 2.8.3.5). Catalysed by 3-oxoacid CoA-transferase subunit A: atoD (BRAD3257_7977); 3-oxoacid CoA-transferase subunit B: atoA (BRAD3257_7976).
* Acetoacetyl-CoA <=> Acetoacetate. Acetoacetyl-CoA + Acetate <=> Acetoacetate + Acetyl-CoA (R01359, EC 2.8.3.8). Catalysed by acetate CoA/acetoacetate CoA-transferase alpha subunit: atoD; acetate CoA/acetoacetate CoA-transferase beta subunit: atoA.
* Acetoacetyl-CoA <=> (S)-3-Hydroxybutanoyl-CoA. (S)-3-Hydroxybutanoyl-CoA + NADP+ <=> Acetoacetyl-CoA + NADPH + H+ (R01976, EC 1.1.1.157). Catalysed by 3-hydroxybutyryl-CoA dehydrogenase: hbdA, BRAD3257_3042.
* (S)-3-Hydroxybutanoyl-CoA <=> (R)-3-Hydroxybutanoyl-CoA (R03276, EC 5.1.2.3). Catalysed by 3-hydroxyacyl-CoA dehydrogenase / enoyl-CoA hydratase / 3-hydroxybutyryl-CoA epimerase: fadB, BRAD3257_6631.
* (R)-3-Hydroxybutanoyl-CoA <=> Poly-beta-hydroxybutyrate. n (R)-3-Hydroxybutanoyl-CoA <=> Poly-beta-hydroxybutyrate + n CoA (R04254, EC 2.3.1.304). Catalysed by poly[(R)-3-hydroxyalkanoate] polymerase subunit PhaC: BRAD3257_1980, phbC (BRAD3257_4675), BRAD3257_5823.
* Poly-beta-hydroxybutyrate <=> (R)-3-((R)-3-Hydroxybutanoyloxy)butanoate. Poly-beta-hydroxybutyrate + H2O <=> Poly[(R)-3-hydroxybutanoate]x + (R)-3-((R)-3-Hydroxybutanoyloxy)butanoate (R05118, EC 3.1.1.75). Catalysed by poly(3-hydroxybutyrate) depolymerase: BRAD3257_2548, BRAD3257_8824.
* 3-Oxopropanoate <=> beta-Alanine. L-Alanine + 3-Oxopropanoate <=> Pyruvate + beta-Alanine (R00907, EC 2.6.1.18). Catalysed by beta-alanine--pyruvate transaminase: BRAD3257_1463.
* 3-Oxopropanoate <=> beta-Alanine. beta-Alanine + 2-Oxoglutarate <=> 3-Oxopropanoate + L-Glutamate (R00908, EC 2.6.1.19). Catalysed by 4-aminobutyrate aminotransferase / (S)-3-amino-2-methylpropionate transaminase / 5-aminovalerate transaminase: puuE.
* Propanoyl-CoA <=> Propanoyl phosphate. Propanoyl-CoA + Orthophosphate <=> Propanoyl phosphate + CoA (R00921, EC 2.3.1.8). Catalysed by phosphate acetyltransferase: pta.
* Methylmalonate <=> (R)-Methylmalonyl-CoA. Methylmalonate + CoA + ATP <=> (R)-Methylmalonyl-CoA + AMP + Diphosphate (R03383, EC 6.2.1.-). Catalysed by malonyl-CoA/methylmalonyl-CoA synthetase: BRAD3257_0334, BRAD3257_6009.
* Propanoyl-CoA <=> Enzyme N6-(S-propyldihydrolipoyl)lysine. Propanoyl-CoA + Enzyme N6-(dihydrolipoyl)lysine <=> CoA + Enzyme N6-(S-propyldihydrolipoyl)lysine (R10998, EC 2.3.1.168). Catalysed by 2-oxoisovalerate dehydrogenase E2 component (dihydrolipoyl transacylase): bkdB.
* 2-Chloro-3-oxoadipate <=> 2,5-Dichloro-4-oxohex-2-enedioate. 2,5-Dichloro-4-oxohex-2-enedioate + 2 NADH + 2 H+ <=> 2-Chloro-3-oxoadipate + Hydrochloric acid + 2 NAD+ (R06848, EC 1.3.1.32). Catalysed by maleylacetate reductase: BRAD3257_1894, tftE (BRAD3257_5386), BRAD3257_8736.
* 2,5-Dichloro-4-oxohex-2-enedioate <=> 2,5-Dichloro-carboxymethylenebut-2-en-4-olide. 2,5-Dichloro-carboxymethylenebut-2-en-4-olide + H2O <=> 2,5-Dichloro-4-oxohex-2-enedioate (R06835, EC 3.1.1.45). Catalysed by carboxymethylenebutenolidase: BRAD3257_2426, BRAD3257_6564, BRAD3257_6842, BRAD3257_8885.
* Fumarate <=> L-Aspartate. L-Aspartate <=> Fumarate + Ammonia (R00490, EC 4.3.1.1). Catalysed by aspartate ammonia-lyase: aspA (BRAD3257_8375).
* L-Glutamate <=> L-Glutamine. L-Glutamine + H2O <=> L-Glutamate + Ammonia (R00256, EC 3.5.1.2, 6.3.5.5). Catalysed by glutaminase: glsA (BRAD3257_5116); carbamoyl-phosphate synthase large subunit: carB; carbamoyl-phosphate synthase small subunit: carA; phosphoribosylformylglycinamidine synthase subunit PurQ / glutaminase: purQ.
* L-Glutamate <=> D-Glutamate (R00260, EC 5.1.1.3). Catalysed by glutamate racemase: murI (BRAD3257_3405).
* 2-Oxoglutarate <=> L-Glutamate. 2 L-Glutamate + NADP+ <=> L-Glutamine + 2-Oxoglutarate + NADPH + H+ (R00114, EC 1.4.1.13). Catalysed by glutamate synthase (NADPH) large chain: gltB; glutamate synthase (NADPH) small chain: gltD.
* L-Glutamate <=> (S)-1-Pyrroline-5-carboxylate. (S)-1-Pyrroline-5-carboxylate + NAD+ + 2 H2O <=> L-Glutamate + NADH + H+ (R00707, EC 1.2.1.88). Catalysed by 1-pyrroline-5-carboxylate dehydrogenase: BRAD3257_7349, BRAD3257_7655; RHH-type transcriptional regulator, proline utilization regulon repressor / proline dehydrogenase / delta 1-pyrroline-5-carboxylate dehydrogenase: BRAD3257_1380.
* 2-Oxoglutarate <=> L-Glutamate. L-Glutamate + NAD+ + H2O <=> 2-Oxoglutarate + Ammonia + NADH + H+ (R00243, EC 1.4.1.3). Catalysed by glutamate dehydrogenase (NAD(P)+): gdhA.
* Glyoxylate <=> 2-Hydroxy-3-oxopropanoate. 2 Glyoxylate <=> 2-Hydroxy-3-oxopropanoate + CO2 (R00013, EC 4.1.1.47). Catalysed by tartronate-semialdehyde synthase: gcl (BRAD3257_5520).
* Glyoxylate <=> Glycolate. Glycolate + NADP+ <=> Glyoxylate + NADPH + H+ (R00465, EC 1.1.1.79). Catalysed by glyoxylate/hydroxypyruvate reductase: ghrA, BRAD3257_2544, BRAD3257_8056.
* (4R)-4-Hydroxy-2-oxoglutarate <=> L-erythro-4-Hydroxyglutamate. L-erythro-4-Hydroxyglutamate + 2-Oxoglutarate <=> (4R)-4-Hydroxy-2-oxoglutarate + L-Glutamate (R05052, EC 2.6.1.1). Catalysed by aspartate aminotransferase: aatA.
* L-erythro-4-Hydroxyglutamate <=> L-1-Pyrroline-3-hydroxy-5-carboxylate. L-1-Pyrroline-3-hydroxy-5-carboxylate + NAD+ + 2 H2O <=> L-erythro-4-Hydroxyglutamate + NADH + H+ (R04444, EC 1.2.1.88). Catalysed by 1-pyrroline-5-carboxylate dehydrogenase: BRAD3257_7349, BRAD3257_7655; RHH-type transcriptional regulator, proline utilization regulon repressor / proline dehydrogenase / delta 1-pyrroline-5-carboxylate dehydrogenase: BRAD3257_1380.
* L-erythro-4-Hydroxyglutamate <=> L-1-Pyrroline-3-hydroxy-5-carboxylate. L-1-Pyrroline-3-hydroxy-5-carboxylate + NADP+ + 2 H2O <=> L-erythro-4-Hydroxyglutamate + NADPH + H+ (R04445, EC 1.2.1.88). Catalysed by 1-pyrroline-5-carboxylate dehydrogenase: BRAD3257_7349, BRAD3257_7655; RHH-type transcriptional regulator, proline utilization regulon repressor / proline dehydrogenase / delta 1-pyrroline-5-carboxylate dehydrogenase: BRAD3257_1380.
* L-erythro-4-Hydroxyglutamate <=> L-4-Hydroxyglutamate semialdehyde. L-erythro-4-Hydroxyglutamate + NADH + H+ <=> L-4-Hydroxyglutamate semialdehyde + NAD+ + H2O (R05051, EC 1.2.1.88). Catalysed by 1-pyrroline-5-carboxylate dehydrogenase: BRAD3257_7349, BRAD3257_7655; RHH-type transcriptional regulator, proline utilization regulon repressor / proline dehydrogenase / delta 1-pyrroline-5-carboxylate dehydrogenase: BRAD3257_1380.
* (4R)-4-Hydroxy-2-oxoglutarate <=> L-erythro-4-Hydroxyglutamate. D-Aspartate + (4R)-4-Hydroxy-2-oxoglutarate <=> Oxaloacetate + L-erythro-4-Hydroxyglutamate (R05053, EC 2.6.1.21). Catalysed by D-alanine transaminase: BRAD3257_1054.
* Glyoxylate <=> Glycolate. Glycolate + Acceptor <=> Glyoxylate + Reduced acceptor (R00476, EC 1.1.99.14). Catalysed by glycolate dehydrogenase FAD-linked subunit: glcD; glycolate dehydrogenase FAD-binding subunit: glcE; glycolate dehydrogenase iron-sulfur subunit: glcF.
* L-Serine + Glyoxylate <=> Glycine + Hydroxypyruvate. L-Serine + Pyruvate <=> Hydroxypyruvate + L-Alanine (R00585, EC 2.6.1.51). Catalysed by alanine-glyoxylate transaminase / serine-glyoxylate transaminase / serine-pyruvate transaminase: sgaA.
* Pyridoxine <=> Pyridoxine phosphate. ATP + Pyridoxine <=> ADP + Pyridoxine phosphate (R01909, EC 2.7.1.35). Catalysed by pyridoxine kinase: BRAD3257_4780.
* Hydroxypyruvate <=> 2-Hydroxy-3-oxopropanoate (R01394, EC 5.3.1.22). Catalysed by hydroxypyruvate isomerase: hyi (BRAD3257_5519).
* Glycine <=> L-Threonine. L-Threonine <=> Glycine + Acetaldehyde (R00751, EC 4.1.2.48). Catalysed by threonine aldolase: ltaA (BRAD3257_3401).
* L-Aspartate <=> D-Aspartate (R00491, EC 5.1.1.13). Catalysed by aspartate racemase: ygeA (BRAD3257_2445).
* Oxaloacetate <=> Pyruvate. Oxaloacetate <=> Pyruvate + CO2 (R00217, EC 4.1.1.112). Catalysed by oxaloacetate decarboxylase: BRAD3257_3821.
* Pyruvate <=> (S)-Lactate. (S)-Lactate + 2 Ferricytochrome c <=> Pyruvate + 2 Ferrocytochrome c + 2 H+ (R00196, EC 1.1.2.3). Catalysed by L-lactate dehydrogenase (cytochrome): lldD (BRAD3257_1245).
* (S)-Lactate <=> Acetate. (S)-Lactate + Oxygen <=> Acetate + CO2 + H2O (R00319, EC 1.13.12.4). Catalysed by lactate 2-monooxygenase: BRAD3257_1893.
* Acetate <=> Acetyl adenylate. ATP + Acetate <=> Diphosphate + Acetyl adenylate (R00316, EC 6.2.1.1). Catalysed by acetyl-CoA synthetase: acs, BRAD3257_1294, BRAD3257_5096, BRAD3257_7682, BRAD3257_7684.
* Acetyl adenylate <=> Acetyl-CoA. Acetyl adenylate + CoA <=> AMP + Acetyl-CoA (R00236, EC 6.2.1.1). Catalysed by acetyl-CoA synthetase: acs, BRAD3257_1294, BRAD3257_5096, BRAD3257_7682, BRAD3257_7684.
* Acetaldehyde <=> Acetate. Acetaldehyde + NAD+ + H2O <=> Acetate + NADH + H+ (R00710, EC 1.2.1.3). Catalysed by aldehyde dehydrogenase (NAD+): dhaS, ald, puuC.
* Acetaldehyde <=> Acetate. Acetaldehyde + NADP+ + H2O <=> Acetate + NADPH + H+ (R00711, EC 1.2.1.-). Catalysed by aldehyde dehydrogenase: aldB (BRAD3257_4256).
* Methylphosphonate <=> alpha-D-Ribose 1-methylphosphonate 5-triphosphate. ATP + Methylphosphonate <=> alpha-D-Ribose 1-methylphosphonate 5-triphosphate + Adenine (R10185, EC 2.7.8.37). Catalysed by alpha-D-ribose 1-methylphosphonate 5-triphosphate synthase subunit PhnL: phnL (BRAD3257_8461); alpha-D-ribose 1-methylphosphonate 5-triphosphate synthase subunit PhnI: phnI (BRAD3257_8464); alpha-D-ribose 1-methylphosphonate 5-triphosphate synthase subunit PhnH: phnH (BRAD3257_8465); alpha-D-ribose 1-methylphosphonate 5-triphosphate synthase subunit PhnG: phnG (BRAD3257_8466).
* alpha-D-Ribose 1-methylphosphonate 5-triphosphate <=> alpha-D-Ribose 1-methylphosphonate 5-phosphate. alpha-D-Ribose 1-methylphosphonate 5-triphosphate + H2O <=> alpha-D-Ribose 1-methylphosphonate 5-phosphate + Diphosphate (R10186, EC 3.6.1.63). Catalysed by alpha-D-ribose 1-methylphosphonate 5-triphosphate diphosphatase: phnM (BRAD3257_8460), phnM (BRAD3257_8474).
* alpha-D-Ribose 1-methylphosphonate 5-phosphate <=> alpha-D-Ribose 1,2-cyclic phosphate 5-phosphate. alpha-D-Ribose 1-methylphosphonate 5-phosphate + S-Adenosyl-L-methionine + Reduced acceptor <=> alpha-D-Ribose 1,2-cyclic phosphate 5-phosphate + Methane + L-Methionine + 5'-Deoxyadenosine + Acceptor (R10204, EC 4.7.1.1). Catalysed by alpha-D-ribose 1-methylphosphonate 5-phosphate C-P lyase: phnJ (BRAD3257_8463).
* alpha-D-Ribose 1,2-cyclic phosphate 5-phosphate <=> D-Ribose 1,5-bisphosphate. alpha-D-Ribose 1,2-cyclic phosphate 5-phosphate + H2O <=> D-Ribose 1,5-bisphosphate (R10205, EC 3.1.4.55). Catalysed by phosphoribosyl 1,2-cyclic phosphate phosphodiesterase: BRAD3257_4502.
* D-Ribose 1,5-bisphosphate <=> 5-Phospho-alpha-D-ribose 1-diphosphate. D-Ribose 1,5-bisphosphate + ATP <=> 5-Phospho-alpha-D-ribose 1-diphosphate + ADP (R06836, EC 2.7.4.23). Catalysed by ribose 1,5-bisphosphokinase: phnN (BRAD3257_8459).
* (S)-Lactate <=> Lactoyl-CoA. Lactoyl-CoA + Propanoate <=> (S)-Lactate + Propanoyl-CoA (R01449, EC 2.8.3.1). Catalysed by propionate CoA-transferase: ydiF (BRAD3257_5062), BRAD3257_8845.
* Pyruvate <=> (R)-Lactate. (R)-Lactate + 2 Ferricytochrome c <=> Pyruvate + 2 Ferrocytochrome c + 2 H+ (R00197, EC 1.1.2.4). Catalysed by D-lactate dehydrogenase (cytochrome): BRAD3257_2695, BRAD3257_5390.
* Acetyl phosphate <=> Acetate. Acetyl phosphate + H2O <=> Acetate + Orthophosphate (R00317, EC 3.6.1.7). Catalysed by acylphosphatase: acyP (BRAD3257_3822).
* Pyruvate <=> L-Cysteine. L-Cysteine + H2O <=> Hydrogen sulfide + Pyruvate + Ammonia (R00782, EC 4.4.1.13). Catalysed by cysteine-S-conjugate beta-lyase: metC.
* L-Cystine <=> Thiocysteine. L-Cystine + H2O <=> Pyruvate + Ammonia + Thiocysteine (R02408, EC 4.4.1.13). Catalysed by cysteine-S-conjugate beta-lyase: metC.
* L-Cysteate <=> 3-Sulfopyruvate. L-Cysteate + 2-Oxoglutarate <=> 3-Sulfopyruvate + L-Glutamate (R02433, EC 2.6.1.1). Catalysed by aspartate aminotransferase: aatA.
* Pyruvate <=> D-Alanine. D-Alanine + 2-Oxoglutarate <=> Pyruvate + D-Glutamate (R01148, EC 2.6.1.21). Catalysed by D-alanine transaminase: BRAD3257_1054.
* D-Alanine <=> D-Alanyl-D-alanine. ATP + 2 D-Alanine <=> ADP + Orthophosphate + D-Alanyl-D-alanine (R01150, EC 6.3.2.4). Catalysed by D-alanine-D-alanine ligase: BRAD3257_2657.
* Pyruvate <=> D-Alanine. D-Amino acid + Pyruvate <=> 2-Oxo acid + D-Alanine (R01344, EC 2.6.1.21). Catalysed by D-alanine transaminase: BRAD3257_1054.
* Pyruvate <=> Mercaptopyruvate. Mercaptopyruvate + Thioredoxin <=> Hydrogen sulfide + Pyruvate + Thioredoxin disulfide (R03105, EC 2.8.1.2). Catalysed by thiosulfate/3-mercaptopyruvate sulfurtransferase: sseA (BRAD3257_2564), BRAD3257_3371, BRAD3257_6490.
* Pyruvate <=> Acetate. Pyruvate + Ubiquinone + H2O <=> Acetate + Ubiquinol + CO2 (R03145, EC 1.2.5.1). Catalysed by pyruvate dehydrogenase (quinone): poxB (BRAD3257_1350), BRAD3257_6227, BRAD3257_6423.
* 3-Sulfinylpyruvate <=> 3-Sulfino-L-alanine. 3-Sulfino-L-alanine + 2-Oxoglutarate <=> 3-Sulfinylpyruvate + L-Glutamate (R02619, EC 2.6.1.1). Catalysed by aspartate aminotransferase: aatA.
* L-Cysteine + [Enzyme]-cysteine <=> [Enzyme]-S-sulfanylcysteine. [Enzyme]-cysteine + L-Cysteine <=> [Enzyme]-S-sulfanylcysteine + L-Alanine (R07460, EC 2.8.1.7). Catalysed by cysteine desulfurase: iscS (BRAD3257_4708), nifS (BRAD3257_7827).
* Mercaptopyruvate <=> L-Cysteine. L-Cysteine + 2-Oxoglutarate <=> Mercaptopyruvate + Glutamate (R00896, EC 2.6.1.1). Catalysed by aspartate aminotransferase: aatA.
* Phosphoenolpyruvate <=> Pyruvate. Nucleoside triphosphate + Pyruvate <=> NDP + Phosphoenolpyruvate (R02320, EC 2.7.1.40). Catalysed by pyruvate kinase: pyk.
* Oxaloacetate <=> L-Aspartate. L-Aspartate + H2O + Oxygen <=> Oxaloacetate + Ammonia + Hydrogen peroxide (R00357, EC 1.4.3.16). Catalysed by L-aspartate oxidase: nadB.
* L-Threonine O-3-phosphate <=> D-1-Aminopropan-2-ol O-phosphate. L-Threonine O-3-phosphate <=> D-1-Aminopropan-2-ol O-phosphate + CO2 (R06530, EC 4.1.1.81). Catalysed by threonine-phosphate decarboxylase: BRAD3257_7247.
* Glyoxylate <=> Glycolate. Glycolate + NAD+ <=> Glyoxylate + NADH + H+ (R00717, EC 1.1.1.26). Catalysed by glyoxylate reductase: gyaR.
* 2-Oxoglutarate <=> Succinyl-CoA. 2-Oxoglutarate + CoA + NAD+ <=> Succinyl-CoA + CO2 + NADH + H+ (R08549, EC 1.2.1.105). Catalysed by 2-oxoglutarate dehydrogenase E1 component: sucA; dihydrolipoyl dehydrogenase: lpd, lpdV, lpdA; 2-oxoglutarate dehydrogenase E2 component (dihydrolipoamide succinyltransferase): sucB.
* D-Glutamate <=> D-Glutamine. D-Glutamine + H2O <=> D-Glutamate + Ammonia (R01579, EC 3.5.1.2). Catalysed by glutaminase: glsA; phosphoribosylformylglycinamidine synthase subunit PurQ / glutaminase: purQ.
* (3S)-Citramalyl-CoA <=> (S)-2-Methylmalate. Succinyl-CoA + (S)-2-Methylmalate <=> Succinate + (3S)-Citramalyl-CoA (R03154, EC 2.8.3.22). Catalysed by itaconate CoA-transferase: BRAD3257_1395.
* Succinate semialdehyde <=> 2,4-Dihydroxyhept-2-enedioate. Succinate semialdehyde + Pyruvate <=> 2,4-Dihydroxyhept-2-enedioate (R01647, EC 4.1.2.52). Catalysed by 4-hydroxy-2-oxoheptanedioate aldolase: BRAD3257_3404, BRAD3257_5729.
* 2-Hydroxy-2,4-pentadienoate <=> 2-Hydroxy-6-oxonona-2,4-diene-1,9-dioate. 2-Hydroxy-2,4-pentadienoate + Succinate <=> 2-Hydroxy-6-oxonona-2,4-diene-1,9-dioate + H2O (R02603, EC 3.7.1.14). Catalysed by 2-hydroxy-6-oxonona-2,4-dienedioate hydrolase: BRAD3257_2216.
* 2-Hydroxy-6-oxoocta-2,4,7-trienoate <=> 3-Vinylcatechol. 3-Vinylcatechol + Oxygen <=> 2-Hydroxy-6-oxoocta-2,4,7-trienoate (R05404, EC 1.13.11.2). Catalysed by catechol 2,3-dioxygenase: BRAD3257_1365, BRAD3257_8517, BRAD3257_8709.
* 2-Methylpropanoyl-CoA <=> 2-Methylprop-2-enoyl-CoA. 2-Methylpropanoyl-CoA + Acceptor <=> 2-Methylprop-2-enoyl-CoA + Reduced acceptor (R02661, EC 1.3.8.1, 1.3.8.7). Catalysed by butyryl-CoA dehydrogenase: mmgC; acyl-CoA dehydrogenase: BRAD3257_0636, BRAD3257_0675, BRAD3257_1369, BRAD3257_1396, BRAD3257_2468, BRAD3257_3643, BRAD3257_5055, BRAD3257_5177, BRAD3257_5718, BRAD3257_5756, BRAD3257_5763, BRAD3257_6835, fadE, BRAD3257_7470, BRAD3257_7613, BRAD3257_8749, acd.
* 2-Methylprop-2-enoyl-CoA <=> (S)-3-Hydroxyisobutyryl-CoA. 2-Methylprop-2-enoyl-CoA + H2O <=> (S)-3-Hydroxyisobutyryl-CoA (R04224, EC 4.2.1.17). Catalysed by enoyl-CoA hydratase: fadB; 3-hydroxyacyl-CoA dehydrogenase / enoyl-CoA hydratase / 3-hydroxybutyryl-CoA epimerase: fadB, BRAD3257_6631.
* (S)-3-Hydroxyisobutyrate <=> (S)-Methylmalonate semialdehyde. (S)-3-Hydroxyisobutyrate + NAD+ <=> (S)-Methylmalonate semialdehyde + NADH + H+ (R05066, EC 1.1.1.31). Catalysed by 3-hydroxyisobutyrate dehydrogenase: BRAD3257_4725, mmsB (BRAD3257_5097), BRAD3257_5295, BRAD3257_6049.
* (S)-Methylmalonate semialdehyde <=> Propanoyl-CoA. (S)-Methylmalonate semialdehyde + CoA + NAD+ <=> Propanoyl-CoA + CO2 + NADH + H+ (R00935, EC 1.2.1.27). Catalysed by malonate-semialdehyde dehydrogenase (acetylating) / methylmalonate-semialdehyde dehydrogenase: mmsA.
* (S)-Methylmalonate semialdehyde <=> Methylmalonate. (S)-Methylmalonate semialdehyde + NAD+ + H2O <=> Methylmalonate + NADH + H+ (R03869, EC 1.2.1.3). Catalysed by aldehyde dehydrogenase (NAD+): dhaS, ald, puuC.
* (S)-Methylmalonate semialdehyde <=> L-3-Aminoisobutanoate. L-Alanine + (S)-Methylmalonate semialdehyde <=> Pyruvate + L-3-Aminoisobutanoate (R04187, EC 2.6.1.18). Catalysed by beta-alanine--pyruvate transaminase: BRAD3257_1463.
* (S)-Methylmalonate semialdehyde <=> L-3-Aminoisobutanoate. L-3-Aminoisobutanoate + 2-Oxoglutarate <=> (S)-Methylmalonate semialdehyde + L-Glutamate (R04188, EC 2.6.1.22). Catalysed by 4-aminobutyrate aminotransferase / (S)-3-amino-2-methylpropionate transaminase / 5-aminovalerate transaminase: puuE.
* 2-Methylpropanoyl-CoA <=> [Dihydrolipoyllysine-residue (2-methylpropanoyl)transferase] S-(2-methylpropanoyl)dihydrolipoyllysine. 2-Methylpropanoyl-CoA + Enzyme N6-(dihydrolipoyl)lysine <=> CoA + [Dihydrolipoyllysine-residue (2-methylpropanoyl)transferase] S-(2-methylpropanoyl)dihydrolipoyllysine (R02662, EC 2.3.1.168). Catalysed by 2-oxoisovalerate dehydrogenase E2 component (dihydrolipoyl transacylase): bkdB.
* Phosphatidylcholine <=> Phosphatidate. Phosphatidylcholine + H2O <=> Phosphatidate + Choline (R01310, EC 3.1.4.4). Catalysed by phospholipase D1/2: BRAD3257_4486.
* D-Phenylalanine <=> Phenylpyruvate. D-Phenylalanine + H2O + Quinone <=> Phenylpyruvate + Ammonia + Hydroquinone (R01374, EC 1.4.5.1). Catalysed by D-amino-acid dehydrogenase: dadA (BRAD3257_1464), BRAD3257_2447, dadA (BRAD3257_3509).
* Phenylpyruvate <=> 2-Hydroxyphenylacetate. Phenylpyruvate + Oxygen <=> 2-Hydroxyphenylacetate + CO2 (R01372, EC 1.13.11.27). Catalysed by 4-hydroxyphenylpyruvate dioxygenase: hpd.
* D-Phenylalanine <=> Phenylpyruvate. D-Phenylalanine + 2-Oxoglutarate <=> Phenylpyruvate + D-Glutamate (R01582, EC 2.6.1.21). Catalysed by D-alanine transaminase: BRAD3257_1054.
* 2-Phenylacetamide <=> Phenylacetic acid. 2-Phenylacetamide + H2O <=> Phenylacetic acid + Ammonia (R02540, EC 3.5.1.4). Catalysed by amidase: bam (BRAD3257_0534), BRAD3257_1356, bam (BRAD3257_2522), BRAD3257_4731, BRAD3257_5323, BRAD3257_5787, amiD (BRAD3257_7399), amiE (BRAD3257_8757).
* Benzene-1,2,4-triol <=> 2-Maleylacetate. Benzene-1,2,4-triol + Oxygen <=> 2-Maleylacetate (R03891, EC 1.13.11.37). Catalysed by hydroxyquinol 1,2-dioxygenase: chqB (BRAD3257_5389), chqB (BRAD3257_5909).
* Benzene-1,2,4-triol <=> 3-Hydroxy-cis,cis-muconate. Benzene-1,2,4-triol + Oxygen <=> 3-Hydroxy-cis,cis-muconate (R04061, EC 1.13.11.37). Catalysed by hydroxyquinol 1,2-dioxygenase: chqB.
* 2,5-Dihydroxybenzoate <=> Maleylpyruvate. 2,5-Dihydroxybenzoate + Oxygen <=> Maleylpyruvate (R02656, EC 1.13.11.4). Catalysed by gentisate 1,2-dioxygenase: BRAD3257_0690.
* 3-Fumarylpyruvate <=> Fumarate + Pyruvate. 3-Fumarylpyruvate + H2O <=> Fumarate + Pyruvate (R01085, EC 3.7.1.20). Catalysed by fumarylpyruvate hydrolase: BRAD3257_2464, BRAD3257_3182.
* L-Phenylalanine <=> 2-Phenylacetamide. L-Phenylalanine + Oxygen <=> 2-Phenylacetamide + CO2 (R00698, EC 1.11.1.21). Catalysed by catalase-peroxidase: katG (BRAD3257_0053).
* L-Phenylalanine <=> Phenethylamine. L-Phenylalanine <=> Phenethylamine + CO2 (R00699, EC 4.1.1.28). Catalysed by aromatic-L-amino-acid/L-tryptophan decarboxylase: BRAD3257_3267.
* 4-Hydroxyphenylacetate <=> 3,4-Dihydroxyphenylacetate. 4-Hydroxyphenylacetate + Oxygen + NADH + H+ <=> 3,4-Dihydroxyphenylacetate + NAD+ + H2O (R02698, EC 1.14.14.9). Catalysed by 4-hydroxyphenylacetate 3-monooxygenase: nphA (BRAD3257_2210).
* Mandelonitrile <=> Prunasin. Prunasin + H2O <=> Mandelonitrile + D-Glucose (R02558, EC 3.2.1.21). Catalysed by beta-glucosidase: bglA (BRAD3257_2970).
* Prunasin <=> Amygdalin. Prunasin + D-Glucose <=> Amygdalin + H2O (R02985, EC 3.2.1.21). Catalysed by beta-glucosidase: bglA.
* Quercetin <=> Isoquercitrin. Isoquercitrin + H2O <=> Quercetin + beta-D-Glucose (R13065, EC 3.2.1.21). Catalysed by beta-glucosidase: bglA.
* Ferulate <=> Feruloyl-CoA. Ferulate + CoA + ATP <=> Feruloyl-CoA + Products of ATP breakdown (R05744, EC 6.2.1.34). Catalysed by trans-feruloyl-CoA synthase: BRAD3257_0957, BRAD3257_1853, BRAD3257_8267, BRAD3257_8680.
* 4-Coumaryl alcohol <=> p-Hydroxyphenyl lignin (R04007, EC 1.11.1.21). Catalysed by catalase-peroxidase: katG.
* Coniferyl alcohol <=> Guaiacyl lignin (R02596, EC 1.11.1.21). Catalysed by catalase-peroxidase: katG.
* Sinapyl alcohol <=> Syringyl lignin (R03919, EC 1.11.1.21). Catalysed by catalase-peroxidase: katG.
* Itaconate <=> Itaconyl-CoA. ATP + Itaconate + CoA <=> ADP + Orthophosphate + Itaconyl-CoA (R02404, EC 6.2.1.5). Catalysed by succinyl-CoA synthetase alpha subunit: sucD; succinyl-CoA synthetase beta subunit: sucC.
* Itaconate <=> Itaconyl-CoA. Succinyl-CoA + Itaconate <=> Succinate + Itaconyl-CoA (R02407, EC 2.8.3.-). Catalysed by itaconate CoA-transferase: BRAD3257_1395.
* D-Fructose 6-phosphate <=> D-Fructose 1,6-bisphosphate. Diphosphate + D-Fructose 6-phosphate <=> Orthophosphate + D-Fructose 1,6-bisphosphate (R00764, EC 2.7.1.90). Catalysed by ATP-dependent phosphofructokinase / diphosphate-dependent phosphofructokinase: BRAD3257_5864.
* D-Ribulose 5-phosphate <=> D-Ribulose. ATP + D-Ribulose <=> ADP + D-Ribulose 5-phosphate (R01526, EC 2.7.1.47). Catalysed by D-ribulokinase: BRAD3257_5465.
* GTP <=> GMP. GTP + H2O <=> GMP + Diphosphate (R00426, EC 3.6.1.9). Catalysed by nucleoside triphosphate diphosphatase: mazG.
* GTP <=> Guanosine 3'-diphosphate 5'-triphosphate. ATP + GTP <=> AMP + Guanosine 3'-diphosphate 5'-triphosphate (R00429, EC 2.7.6.5). Catalysed by GTP diphosphokinase / guanosine-3',5'-bis(diphosphate) 3'-diphosphatase: rsh (BRAD3257_3986).
* Guanosine 3'-diphosphate 5'-triphosphate <=> Guanosine 3',5'-bis(diphosphate). Guanosine 3'-diphosphate 5'-triphosphate + H2O <=> Guanosine 3',5'-bis(diphosphate) + Orthophosphate (R03409, EC 3.6.1.11, 3.6.1.40). Catalysed by exopolyphosphatase / guanosine-5'-triphosphate,3'-diphosphate pyrophosphatase: BRAD3257_4890, BRAD3257_5087.

Name of this pathway: Metabolic pathways - Bradyrhizobium vignae
KEGG pathway bvz01100
